One subsystem of Path2Models BMID000000141462, a genome-scale metabolic model of Cellulophaga lytica (strain ATCC 23178 / DSM 7489 / JCM 8516 / NBRC 14961 / NCIMB 1423 / VKM B-1433 / Cy l20): 28 reactions and 50 genes.
The model assigns no subsystems; reactions are grouped by the KEGG pathway of their KEGG reaction, so a group may be only a fragment of its pathway. Arrows are two-way because the pipeline did not curate directions.

reaction | equation | compartment | EC | gene rule | PMID
Succinate:CoA ligase (ADP-forming) | ADP + phosphate + succinyl-CoA(5-) <-> CoA + succinate(2-) + ATP | intracellular | 6.2.1.4, 6.2.1.5 | sucC or sucD | -
Succinate:(acceptor) oxidoreductase | H(+) + succinate(2-) + FAD <-> H(+) + FADH2 + fumarate(2-) | intracellular | 1.3.5.1, 1.3.99.1 | CELLY_RS07070 or CELLY_RS07075 or CELLY_RS07080 | -
(S)-malate hydro-lyase (fumarate-forming) | H2O + fumarate(2-) <-> (S)-malate | intracellular | 4.2.1.2 | fumC or MetaCyc_GHJM_2761_MONOMER or MetaCyc_GHJM_2759_MONOMER | -
(S)-malate:NAD+ oxidoreductase | H(+) + NADH(2-) + oxaloacetate <-> NAD(+) + (S)-malate | intracellular | 1.1.1.299, 1.1.1.37, 1.1.1.38 | CELLY_RS11515 or MetaCyc_GHJM_2333_MONOMER | -
succinyl-CoA:malate CoA-transferase | succinyl-CoA(5-) + (S)-malate <-> (S)-malyl-CoA + succinate(2-) | intracellular | 2.8.3.- | sucC or sucD | -
(S)-3-Hydroxybutanoyl-CoA:NAD+ oxidoreductase | H(+) + NADH(2-) + acetoacetyl-CoA(4-) <-> (S)-3-hydroxybutanoyl-CoA(4-) + NAD(+) | intracellular | 1.1.1.157, 1.1.1.211, 1.1.1.35 | CELLY_RS12810 or CELLY_RS16435 | -
(S)-3-Hydroxybutanoyl-CoA hydro-lyase | H2O + crotonoyl-CoA(4-) <-> (S)-3-hydroxybutanoyl-CoA(4-) | intracellular | 4.2.1.-, 4.2.1.116, 4.2.1.17, 4.2.1.55 | CELLY_RS08160 or MetaCyc_GHJM_1236_MONOMER or MetaCyc_GHJM_2924_MONOMER | -
5-methyltetrahydrofolate:NAD+ oxidoreductase | H(+) + NADH(2-) + (6R)-5,10-methylenetetrahydrofolate <-> 5-methyltetrahydrofolate(2-) + NAD(+) | intracellular | 1.5.1.20 | metF or MetaCyc_GHJM_2015_MONOMER | -
isocitrate hydro-lyase (cis-aconitate-forming) | H2O + cis-aconitate(3-) <-> isocitrate(3-) | intracellular | 4.2.1.3 | CELLY_RS02350 | -
Isocitrate:NADP+ oxidoreductase (decarboxylating) | CO(2) + 2-oxoglutarate + NADPH <-> NADP(+) + isocitrate(3-) | intracellular | 1.1.1.42 | CELLY_RS00075 | -
5,10-methylenetetrahydrofolate:NADP+ oxidoreductase | (6R)-5,10-methylenetetrahydrofolate + NADP(+) <-> (6R)-5,10-methenyltetrahydrofolate + NADPH | intracellular | 1.5.1.5 | CELLY_RS10975 or MetaCyc_GHJM_2225_MONOMER | -
5,10-Methenyltetrahydrofolate 5-hydrolase (decyclizing) | H2O + (6R)-5,10-methenyltetrahydrofolate <-> H(+) + 10-formyltetrahydrofolate(2-) | intracellular | 3.5.4.9, 6.3.4.3 | CELLY_RS10975 or MetaCyc_GHJM_2225_MONOMER | -
Formate:tetrahydrofolate ligase (ADP-forming) | ATP + formate + (6S)-5,6,7,8-tetrahydrofolate <-> 10-formyltetrahydrofolate(2-) + ADP + phosphate | intracellular | 3.5.4.9, 6.3.4.3 | purH or purN or MetaCyc_GHJM_2225_MONOMER | -
citrate hydro-lyase (cis-aconitate-forming) | H2O + cis-aconitate(3-) <-> citrate | intracellular | 4.2.1.3, 4.2.1.4 | CELLY_RS02350 or MetaCyc_GHJM_474_MONOMER | -
acetyl-CoA:oxaloacetate C-acetyltransferase [(pro-S)-carboxymethyl-forming, ADP-phosphorylating] | CoA + citrate + ATP <-> acetyl-CoA(4-) + oxaloacetate + ADP + phosphate | intracellular | 2.3.3.8, 4.1.3.6 | CELLY_RS10925 | -
Acetate:CoA ligase (AMP-forming) | diphosphate(3-) + AMP + acetyl-CoA(4-) <-> CoA + acetate + ATP | intracellular | 6.2.1.1 | acs or MetaCyc_GHJM_1943_MONOMER | -
ATP:acetate phosphotransferase | acetyl phosphate(2-) + ADP <-> acetate + ATP | intracellular | 2.7.2.1, 2.7.2.15 | MetaCyc_GHJM_2151_MONOMER | -
Acetyl-CoA:acetyl-CoA C-acetyltransferase | CoA + acetoacetyl-CoA(4-) <-> 2 acetyl-CoA(4-) | intracellular | 2.3.1.16, 2.3.1.9 | CELLY_RS12165 | -
Acetyl-CoA:carbon-dioxide ligase (ADP-forming) | H(+) + malonyl-CoA(5-) + ADP + phosphate <-> acetyl-CoA(4-) + ATP + bicarbonate | intracellular | 6.4.1.2 | accD or accC or accB or CELLY_RS12050 | -
Pyruvate:carbon-dioxide ligase (ADP-forming) | pyruvate + ATP + bicarbonate <-> H(+) + oxaloacetate + ADP + phosphate | intracellular | 6.4.1.1 | CELLY_RS02820 or MetaCyc_GHJM_571_MONOMER | -
phosphate:oxaloacetate carboxy-lyase (adding phosphate;phosphoenolpyruvate-forming) | H(+) + oxaloacetate + phosphate <-> CO(2) + H2O + phosphoenolpyruvate | intracellular | 4.1.1.31 | pckA | -
pyruvate:ferredoxin 2-oxidoreductase (CoA-acetylating) | H(+) + CO(2) + reduced ferredoxin + acetyl-CoA(4-) <-> CoA + oxidized ferredoxin + pyruvate | intracellular | 1.2.7.-, 1.2.7.1 | lpdA or CELLY_RS09830 or pdhA or CELLY_RS10420 or lpdA | -
2-oxoglutarate:ferredoxin oxidoreductase (decarboxylating) | 2 H(+) + CO(2) + 2 reduced ferredoxin + succinyl-CoA(5-) <-> CoA + 2 oxidized ferredoxin + 2-oxoglutarate | intracellular | 1.2.7.3 | lpdA or CELLY_RS02450 or CELLY_RS09130 or odhB or lpdA | -
ATP:pyruvate,water phosphotransferase | H2O + pyruvate + ATP <-> 2 H(+) + AMP + phosphoenolpyruvate + phosphate | intracellular | 2.7.9.2 | pyk | -
Propanoyl-CoA:carbon-dioxide ligase (ADP-forming) | H(+) + (S)-methylmalonyl-CoA(5-) + ADP + phosphate <-> ATP + bicarbonate + propionyl-CoA(4-) | intracellular | 6.4.1.3 | accC or CELLY_RS12185 | -
acetyl-CoA:phosphate acetyltransferase | CoA + acetyl phosphate(2-) <-> acetyl-CoA(4-) + phosphate | intracellular | 2.3.1.8 | MetaCyc_GHJM_1910_MONOMER | -
(R)-Methylmalonyl-CoA CoA-carbonylmutase | succinyl-CoA(5-) <-> (R)-methylmalonyl-CoA(5-) | intracellular | 5.4.99.2 | CELLY_RS01210 or scpA or CELLY_RS01770 | -
Methylmalonyl-CoA epimerase | (R)-methylmalonyl-CoA(5-) <-> (S)-methylmalonyl-CoA(5-) | intracellular | 5.1.99.1 | mce | -

Subsystem: Carbon fixation pathways in prokaryotes